JX_bin_23_pep (JianfengLiu1/Biohydrogen_GEMs_iMeta): Transport, Outer Membrane
Organism: an organism or community that the file does not name
6 reactions.
The model file names no subsystems; reactions are grouped by the subsystem or pathway that their identifiers have in BiGG, VMH, KEGG or MetaCyc, so a group may be only a fragment of its pathway.

reaction | equation | compartment | EC | gene rule | PMID
Co transport via diffusion (extracellular to periplasm) | Carbon monoxide [extracellular space] ⇌ Carbon monoxide [periplasm] | several | - | none (spontaneous) | -
Boundary reactions, periplasm, both ways: Flavin adenine dinucleotide oxidized.
Boundary reactions, extracellular space, leaves the system: Hexadecenoate (n-C16:1); Octadecanoate (n-C18:0); Octadecenoate (n-C18:1); Tetradecanoate (n-C14:0).